One subsystem of Pantoea_sp_OXWO6B1 (RamanLab/Metabolic-Modelling-of-the-ISS-Microbiome), a genome-scale metabolic model of Pantoea sp. OXWO6B1: 6 reactions and 3 genes.
The model file names no subsystems; reactions are grouped by the subsystem or pathway that their identifiers have in BiGG, VMH, KEGG or MetaCyc, so a group may be only a fragment of its pathway.

- H2O + NADP + 4-Oxobutanoate → NADPH + Succinate + 2 H+ in the cytosol. Succinate-semialdehyde:NADP+ oxidoreductase (EC 1.2.1.16, 1.2.1.79), encoded by A6A26_22935.
- H2O + NAD + 4-Oxobutanoate → NADH + Succinate + 2 H+ in the cytosol. Succinate-semialdehyde:NAD+ oxidoreductase (EC 1.2.1.16, 1.2.1.24), encoded by A6A26_22935.
- H2O + L-Glutamine → NH3 + L-Glutamate in the cytosol. L-Glutamine amidohydrolase (EC 6.3.5.5, 3.5.1.2, 3.5.1.38, 6.3.5.4), encoded by A6A26_23095.
- H2O + NAD + L-Glutamate ⇌ NADH + NH3 + 2-Oxoglutarate + H+ in the cytosol. L-Glutamate:NAD+ oxidoreductase (deaminating) (EC 1.4.1.3, 1.4.1.2, 1.4.1.4), encoded by A6A26_22635.
- H2O + NADP + L-Glutamate ⇌ NADPH + NH3 + 2-Oxoglutarate + H+ in the cytosol. L-Glutamate:NADP+ oxidoreductase (deaminating) (EC 1.4.1.3, 1.4.1.4), encoded by A6A26_22635.
- AMP + L-Asparagine + 2 H+ + PPi → ATP + NH3 + L-Aspartate in the cytosol. L-Aspartate:ammonia ligase (AMP-forming) (EC 6.3.5.4, 6.3.1.1), no gene assigned.

Genes: A6A26_22935, A6A26_22635, A6A26_23095

Subsystem: Alanine, aspartate and glutamate metabolism